KBase model GCF_000009365.1: Terpenoid backbone biosynthesis
Organism: Alcanivorax borkumensis SK2
12 reactions and 7 genes.
The model file names no subsystems; reactions are grouped by the subsystem or pathway that their identifiers have in BiGG, VMH, KEGG or MetaCyc, so a group may be only a fragment of its pathway.

1. dimethyallyl diphosphate:NADP+ oxidoreductase, EC 1.17.1.2
   NADPH + H+ + 1-Hydroxy-2-methyl-2-butenyl 4-diphosphate => H2O + NADP + DMAPP  (cytosol)
   Genes: ABO_RS02395

2. Dimethylallyl-diphosphate:isopentenyl-diphosphate, EC 2.5.1.1
   Isopentenyldiphosphate + DMAPP => PPi + H+ + Geranyldiphosphate  (cytosol)
   Genes: ABO_RS11120

3. Geranyl-diphosphate:isopentenyl-diphosphate geranyltrans-transferase, EC 2.5.1.10
   Isopentenyldiphosphate + Geranyldiphosphate => PPi + H+ + Farnesyldiphosphate  (cytosol)
   Genes: ABO_RS11120

4. Undecaprenyl diphosphate synthase, EC 2.5.1.31
   8 Isopentenyldiphosphate + Farnesyldiphosphate <=> 8 PPi + 8 H+ + Bactoprenyl diphosphate  (cytosol)
   Genes: ABO_RS05930

5. (2E,6E)-farnesyl-diphosphate:isopentenyl-diphosphate farnesyltranstransferase (adding 3 isopentenyl units), EC 2.5.1.83
   3 Isopentenyldiphosphate + Farnesyldiphosphate => 3 PPi + 3 H+ + all-trans-Hexaprenyl diphosphate  (cytosol)

6. 1-Deoxy-D-xylulose-5-phosphate isomeroreductase, EC 1.1.1.267
   NADP + 2-C-methyl-D-erythritol4-phosphate <=> NADPH + H+ + 1-deoxy-D-xylulose5-phosphate  (cytosol)
   Genes: ABO_RS05940

7. 1-hydroxy-2-methyl-2-(E)-butenyl 4-diphosphate reductase (dmpp), EC 1.17.1.2
   NADH + H+ + 1-Hydroxy-2-methyl-2-butenyl 4-diphosphate => H2O + NAD + DMAPP  (cytosol)
   Genes: ABO_RS02395

8. isopentenyl-diphosphate:NAD+ oxidoreductase, EC 1.17.1.2
   NADH + H+ + 1-Hydroxy-2-methyl-2-butenyl 4-diphosphate => H2O + NAD + Isopentenyldiphosphate  (cytosol)
   Genes: ABO_RS02395

9. CTP: 2-C-Methyl-D-erythritol 4-phosphate cytidylyltransferase, EC 2.7.7.60
   CTP + 2-C-methyl-D-erythritol4-phosphate <=> PPi + 4--cytidine5-diphospho-2-C-methyl-D-erythritol  (cytosol)
   Genes: ABO_RS06025

10. ATP:4-(Cytidine 5'-diphospho)-2-C-methyl-D-erythritol 2-phosphotransferase, EC 2.7.1.148
   ATP + 4--cytidine5-diphospho-2-C-methyl-D-erythritol <=> ADP + H+ + 2-phospho-4--cytidine5-diphospho-2-C-methyl-D-erythritol  (cytosol)
   Genes: ABO_RS02700

11. 2-Phospho-4-(cytidine 5'-diphospho)-2-C-methyl-D-erythritol CMP-lyase (cyclizing), EC 4.6.1.12
   2-phospho-4--cytidine5-diphospho-2-C-methyl-D-erythritol <=> CMP + 2-C-methyl-D-erythritol2-4-cyclodiphosphate  (cytosol)
   Genes: ABO_RS06030

12. isopentenyl-diphosphate:NAD(P)+ oxidoreductase, EC 1.17.1.2
   NADPH + H+ + 1-Hydroxy-2-methyl-2-butenyl 4-diphosphate => H2O + NADP + Isopentenyldiphosphate  (cytosol)
   Genes: ABO_RS02395

Genes: ABO_RS02395, ABO_RS05940, ABO_RS06030, ABO_RS02700, ABO_RS06025, ABO_RS11120, ABO_RS05930